Pentose and glucuronate interconversions in Clostridium cadaveris AGR2141
Subsystem of AGORA 1.03 Clostridium cadaveris AGR2141, a genome-scale metabolic model of Clostridium cadaveris AGR2141. It holds 6 reactions and 7 genes.

- L-arabinose <=> L-Ribulose in the cytosol. L-arabinose isomerase (EC 5.3.1.4, 5.3.1.5), encoded by g.208696.CDS.1684.
- 2-Dehydro-3-deoxy-D-gluconate + ATP => 2-Dehydro-3-deoxy-D-gluconate 6-phosphate + ADP + H+ in the cytosol. 2-dehydro-3-deoxygluconokinase (EC 2.7.1.178, 2.7.1.45), encoded by g.208696.CDS.2325.
- L-Ribulose 5-phosphate <=> L-Xylulose 5-phosphate in the cytosol. L-ribulose-5-phosphate 3-epimerase, encoded by g.208696.CDS.2965.
- L-Ribulose 5-phosphate <=> D-xylulose 5-phosphate(2-) in the cytosol. L-ribulose-phosphate 4-epimerase (EC 5.1.3.4), encoded by g.208696.CDS.2656.
- H2O + 2 NAD+ + UDPglucose <=> 3 H+ + 2 NADH + UDP-D-glucuronate in the cytosol. UDPglucoseNAD+ oxidoreductase, encoded by g.208696.CDS.2168 or g.208696.CDS.2491.
- aldehydo-D-xylose <=> D-xylulose in the cytosol. xylose isomerase (EC 5.3.1.5), encoded by g.208696.CDS.313.

Genes: g.208696.CDS.1684, g.208696.CDS.2325, g.208696.CDS.2965, g.208696.CDS.2656, g.208696.CDS.2168, g.208696.CDS.2491, g.208696.CDS.313